Glycine and Serine Metabolism in Escherichia coli str. K-12 substr. MG1655
Subsystem of iAF1260 with DNA polymerase gene associations (u003f/transcript2flux), a genome-scale metabolic model of Escherichia coli str. K-12 substr. MG1655. It holds 14 reactions and 15 genes.

reaction | equation | compartment | EC | gene rule | PMID
DSERDHr: D serine dehydrogenase | NADP+ + D Serine <-> 2 Aminomalonate semialdehyde + H + Nicotinamide adenine dinucleotide phosphate reduced | cytosol | - | ydfG | -
LSERDHr: L serine dehydrogenase | NADP+ + L Serine <-> 2 Aminomalonate semialdehyde + H + Nicotinamide adenine dinucleotide phosphate reduced | cytosol | 1.1.1.276 | ydfG | -
GLYCK2: glycerate kinase | ATP + R Glycerate -> D Glycerate 2 phosphate + ADP + H | cytosol | 2.7.1.31 | garK | -
MTRPOX: N methyltryptophan oxidase | N Methyltryptophan + H2O + O2 -> Formaldehyde + Hydrogen peroxide + L Tryptophan | cytosol | 1.5.3.2 | solA | -
PGCD: phosphoglycerate dehydrogenase | 3 Phospho D glycerate + NAD+ -> 3 Phosphohydroxypyruvate + H + Nicotinamide adenine dinucleotide reduced | cytosol | 1.1.1.95 | serA | -
PSERT: phosphoserine transaminase | 3 Phosphohydroxypyruvate + L Glutamate -> 2 Oxoglutarate + O Phospho L serine | cytosol | 2.6.1.52 | serC | -
PSP_L: phosphoserine phosphatase L serine | H2O + O Phospho L serine -> Phosphate + L Serine | cytosol | 3.1.3.3 | serB | -
GHMT2r: glycine hydroxymethyltransferase reversible | L Serine + 5 6 7 8 Tetrahydrofolate <-> Glycine + H2O + 5 10 Methylenetetrahydrofolate | cytosol | 2.1.2.1 | glyA | -
GLYAT: glycine C acetyltransferase | Acetyl CoA + Glycine <-> L 2 Amino 3 oxobutanoate + CoA | cytosol | 2.3.1.29 | kbl | -
SERD_L: L serine deaminase | L Serine -> Ammonium + Pyruvate | cytosol | 4.3.1.17 | tdcG or sdaA or sdaB or tnaA | -
PSP_Lpp: phospho L serine phosphatase periplasmic | H2O + O Phospho L serine -> Phosphate + L Serine | periplasm | 3.1.3.3 | aphA | -
SARCOX: sarcosine oxidase | H2O + O2 + Sarcosine -> Formaldehyde + Glycine + Hydrogen peroxide | cytosol | 1.5.3.1 | solA | -
SERD_D: D serine deaminase | D Serine -> Ammonium + Pyruvate | cytosol | 4.3.1.18 | dsdA | -
THRD: L threonine dehydrogenase | NAD+ + L Threonine -> L 2 Amino 3 oxobutanoate + H + Nicotinamide adenine dinucleotide reduced | cytosol | 1.1.1.103 | tdh | -